A KEGG organism pathway
Organism: Campylobacter fetus subsp. testudinum pet-3 (Prokaryotes > Bacteria > Campylobacterota > Campylobacter)
Derived from the reference map by orthology, which does not show that the pathway is active here.

[Reactions]
- Succinate + Quinone => Fumarate + Hydroquinone. Quinone + Succinate <=> Hydroquinone + Fumarate (R02164, EC 1.3.5.1). Catalysed by succinate dehydrogenase flavoprotein subunit: CR44_02135; succinate dehydrogenase iron-sulfur subunit: frdB (CR44_02130); succinate dehydrogenase subunit C: CR44_02140.
- Ubiquinone + NADH + H+ => Ubiquinol + NAD+. Ubiquinone + NADH + H+ + 4 H+ <=> Ubiquinol + NAD+ + 4 H+ (R11945, EC 7.1.1.2). Catalysed by NADH-quinone oxidoreductase subunit A: CR44_00845; NADH-quinone oxidoreductase subunit B: CR44_00850; NADH-quinone oxidoreductase subunit E: CR44_00860; NADH-quinone oxidoreductase subunit F: CR44_00865, CR44_08085; NADH-quinone oxidoreductase subunit G: CR44_00870; NADH-quinone oxidoreductase subunit H: CR44_00875; NADH-quinone oxidoreductase subunit I: CR44_00880; NADH-quinone oxidoreductase subunit J: CR44_00885; NADH-quinone oxidoreductase subunit K: CR44_00890; NADH-quinone oxidoreductase subunit L: CR44_00895; NADH-quinone oxidoreductase subunit M: CR44_00900; NADH-quinone oxidoreductase subunit N: CR44_00905; NADH-quinone oxidoreductase subunit C/D: CR44_00855.

[Other genes on the map]
- CR44_07140: ubiquinol cytochrome C oxidoreductase [K00411; EC 7.1.1.8]
- CR44_07145: ubiquinol cytochrome C oxidoreductase [K00412]
- CR44_07150: cytochrome C [K00413]
- CR44_01945: cbb3-type cytochrome c oxidase subunit I [K00404; EC 7.1.1.9]
- CR44_01950: peptidase S13 [K00405]
- CR44_01955: cytochrome C oxidase subunit III [K00407]
- CR44_01960: cytochrome Cbb3 [K00406]
- CR44_06975: cytochrome C [K08738]
- CR44_06985: cytochrome C [K08738]
- CR44_07535: ATP F0F1 synthase subunit alpha [K02111; EC 7.1.2.2, 7.2.2.1]
- CR44_07525: ATP F0F1 synthase subunit beta [K02112; EC 7.1.2.2, 7.2.2.1]
- CR44_07530: ATP synthase F0F1 subunit gamma [K02115]
- CR44_07540: ATP synthase F0F1 subunit delta [K02113]
- CR44_07520: ATP synthase F0F1 subunit epsilon [K02114]
- CR44_03870: ATP synthase F0F1 subunit A [K02108]
- CR44_07545: ATP synthase F0F1 subunit B [K02109]
- CR44_07550: ATP synthase F0F1 subunit B' [K02109]
- CR44_06350: ATP synthase subunit C [K02110]
- CR44_05980: inorganic pyrophosphatase [K01507; EC 3.6.1.1]
- CR44_04435: polyphosphate kinase [K00937; EC 2.7.4.1]
- CR44_05430: polyphosphate kinase [K22468; EC 2.7.4.34]

This pathway is Oxidative phosphorylation - Campylobacter fetus subsp. testudinum pet-3.
KEGG pathway cfp00190
Class: Metabolism > Energy metabolism

[Modules complete in this genome]
- Cytochrome c oxidase, cbb3-type (M00156)
- NADH:quinone oxidoreductase, prokaryotes (M00144)
- Cytochrome bc1 complex respiratory unit (M00151)
- F-type ATPase, prokaryotes and chloroplasts (M00157)
